One subsystem of 242230.3 (emmamglass/ProbioticsAndWomensHealth), a genome-scale metabolic model of Eggerthella sinensis: 8 reactions and 96 genes.
The model file names no subsystems; reactions are grouped by the subsystem or pathway that their identifiers have in BiGG, VMH, KEGG or MetaCyc, so a group may be only a fragment of its pathway.
Gene identifiers with a prefix, such as aao:ANH9381_0889, appear to be sequence matches in KEGG and can belong to other species.

- Methyl sulfide + mql7 + H2O ⇌ DMSO + Menaquinol in the cytosol. dimethyl sulfide:menaquinone oxidoreductase (EC 1.8.5.3), encoded by aao:ANH9381_0889 or ysi:BF17_12385 or dsy:DSY4089 or vaf:D1115_21320 or dor:Desor_3138 or vaf:D1115_21315 or dvm:DvMF_1612 or pgb:H744_2c2105 or shl:Shal_0406 or dmi:Desmer_4099 or ele:Elen_2790 or phei:NCTC12003_02663 or hab:SG26_16945 or bto:WQG_10790 or hlc:CHINAEXTREME20680 or halh:HTSR_0517 or yma:DA391_17690 or hall:LC1Hm_4059 or hmu:Hmuk_3264 or ele:Elen_0424 or hsn:DV733_15210 or gpa:GPA_11570 or gpa:GPA_11580 or eyy:EGYY_10110 or sutt:SUTMEG_16920 or kmi:VW41_07160 or ddh:Desde_1873 or gpa:GPA_10040 or dmi:Desmer_1459 or lhk:LHK_02498 or hvo:HVO_B0363 or etr:ETAE_2193 or cspf:CSF_1760 or dvm:DvMF_1610 or hix:NTHI723_00590 or hhsr:HSR6_0501 or hme:HFX_2207 or loki:Lokiarch_16140 or enl:A3UG_07500 or ele:Elen_0423 or swp:swp_0725 or ele:Elen_0463 or sth:STH2332 or eyy:EGYY_10100 or ele:Elen_0466 or cbac:JI75_00515 or lri:NCTC12151_03035 or hsn:DV733_12500 or mta:Moth_1388 or ppr:PBPRB0329 or hale:G3A49_07265 or eho:A9798_06070 or ele:Elen_0464 or aeq:AEQU_1212 or aeq:AEQU_0845 or smai:EXU30_12235 or aeq:AEQU_0197 or cur:cu0826 or aeq:AEQU_0195 or rge:RGE_20300 or pfq:QQ39_11510 or eyy:EGYY_23470 or aeq:AEQU_2165 or hme:HFX_2209 or halq:Hrr1229_017710 or baci:B1NLA3E_19160 or shi:Shel_07320 or baci:B1NLA3E_19165 or shi:Shel_07310 or dsy:DSY1251.
- 3-phosphoadenylylsulfate + trdrd ⇌ Adenosine 3-5-bisphosphate + H+ + Sulfite + trdox in the cytosol. Phosphoadenylyl-Sulfate Reductase (Thioredoxin) (EC 1.8.4.8), encoded by tlt:OCC_07561 or ppac:PAP_04545 or pfm:Pyrfu_1433 or tuz:TUZN_0661.
- Sulfite + 2 Cytochrome c3+ + H2O ⇌ Sulfate + 2 Cytochrome c2+ + 3 H+ in the cytosol. Sulfite:ferricytochrome-c oxidoreductase (EC 1.8.2.1), encoded by lne:FZC33_04945 or axo:NH44784_018901 or cup:BKK80_31025 or pspu:NA29_03510 or achr:C2U31_06505 or amim:MIM_c12620 or miv:C4E04_02845 or drg:H9K76_00570 or met:M446_6453 or rbu:PG1C_08815 or brk:CWS35_38115 or gaa:HX109_16045 or axy:AXYL_00293 or pnu:Pnuc_1487.
- H2O + O2 + Sulfite → H2O2 + Sulfate + H+ in the cytosol. Sulfite oxidase (EC 1.8.3.1), encoded by psin:CAK95_07755 or bof:FQV39_27210 or parr:EOJ32_01710 or fer:FNB15_14835 or puf:UFO1_1450.
- Alkanesulfonate + O2 + FMNH2 ⇌ H2O + FMN + Sulfite + RCHO in the cytosol. alkanesulfonate, reduced-FMN:oxygen oxidoreductase (EC 1.14.14.5), encoded by cfon:HZU75_16575.
- H2O + 3-phosphoadenylylsulfate → Phosphate + APS in the cytosol. 3'-Phospho-5'-Adenylyl Sulfate 3'-Phosphohydrolase (EC 3.1.3.7), encoded by ele:Elen_1808.
- APS + FADH2 → FAD + AMP + H+ + Sulfite in the cytosol. Amp,Sulfite:Acceptor Oxidoreductase (Adenosine-5'-Phosphosulfate-Forming) (EC 1.8.99.2), encoded by str:Sterm_3521.
- H2O + Homocysteine → NH3 + H+ + 2-Oxobutyrate + H2S in the cytosol. L-Homocysteine Hydrogen-Sulfide-Lyase (Deaminating; 2-Oxobutanoate-Forming) (EC 4.4.1.2), no gene assigned.

Subsystem: Sulfur metabolism